33036.3 (emmamglass/ProbioticsAndWomensHealth): Glycolysis / Gluconeogenesis
Organism: Anaerococcus tetradius
23 reactions and 25 genes.
The model file names no subsystems; reactions are grouped by the subsystem or pathway that their identifiers have in BiGG, VMH, KEGG or MetaCyc, so a group may be only a fragment of its pathway.
Identifiers like apr:Apre_1232 are KEGG genes, often of other species, which seem to stand in for this genome's matching genes.

reaction | equation | compartment | EC | gene rule | PMID
(S)-Lactate:NAD+ oxidoreductase | L-Lactate + NAD <=> NADH + Pyruvate + H+ | cytosol | 1.1.1.27 | apr:Apre_1232 or apr:Apre_1065 | -
ATP:pyruvate 2-O-phosphotransferase | ADP + Phosphoenolpyruvate + H+ <=> ATP + Pyruvate | cytosol | 2.7.1.40 | apr:Apre_0677 | -
pyruvate synthase | CoA + Pyruvate + 2 Oxidizedferredoxin <=> CO2 + Acetyl-CoA + H+ + 2 Reducedferredoxin | cytosol | 1.2.7.-, 1.2.7.1 | apr:Apre_1063 or apr:Apre_1042 | -
pyruvate dehydrogenase E1 component alpha subunit | Pyruvate + TPP + H+ => CO2 + 2-Hydroxyethyl-ThPP | cytosol | 1.2.4.1, 2.2.1.6, 4.1.1.1 | ped:ING2D1G_1217 or ped:ING2D1G_1216 | -
ALCOHOL-DEHYDROG-RXN | Ethanol + NAD <=> Acetaldehyde + NADH + H+ | cytosol | 1.1.1.1, 1.1.1.71 | ock:EXM22_12425 | -
Aldehyde Dehydrogenase, Putative (Aldh) | H2O + NAD + Acetaldehyde <=> NADH + Acetate + 2 H+ | cytosol | 1.2.1.3, 1.2.1.5 | apr:Apre_1244 or apr:Apre_0503 | -
2-Phospho-D-glycerate 2,3-phosphomutase | 3-Phosphoglycerate <=> 2-Phospho-D-glycerate | cytosol | 5.4.2.1, 5.4.2.11, 5.4.2.12 | apr:Apre_0179 | -
14-3-2-protein | 2-Phospho-D-glycerate <=> Phosphoenolpyruvate + H2O | cytosol | 4.2.1.11 | apr:Apre_0768 | -
ATP:alpha-D-glucose 6-phosphotransferase | ATP + ALPHA-D-GLUCOSE <=> ADP + H+ + 6-O-phosphonato-alpha-D-glucopyranose | cytosol | 2.7.1.1, 2.7.1.2 | apr:Apre_0894 | -
Protein-N(pai)-phosphohistidine:sugar N(pai)-phosphotransferase | Protein N-pros-phosphohistidine + ALPHA-D-GLUCOSE <=> Protein histidine + 6-O-phosphonato-alpha-D-glucopyranose | cytosol | 2.7.1.69 | apr:Apre_0218 | -
Protein-N(pai)-phosphohistidine:sugar N(pai)-phosphotransferase | Salicin + Protein N-pros-phosphohistidine <=> Salicin-6P + Protein histidine | cytosol | 2.7.1.69 | apr:Apre_0218 | -
Protein-N(pai)-phosphohistidine:sugar N(pai)-phosphotransferase | Ursin + Protein N-pros-phosphohistidine <=> Arbutin-6P + Protein histidine | cytosol | 2.7.1.69 | apr:Apre_0218 | -
RXN-6182 | 6-O-phosphonato-alpha-D-glucopyranose <=> 6-O-phosphonato-beta-D-fructofuranose | cytosol | 5.3.1.9 | apr:Apre_1658 | -
D-fructose 1,6-diphosphatase | H2O + 1,6-di-O-phosphonato-beta-D-fructofuranose <=> 6-O-phosphonato-beta-D-fructofuranose + Phosphate | cytosol | 3.1.3.11 | apr:Apre_0443 | -
6-phosphofructokinase | ATP + 6-O-phosphonato-beta-D-fructofuranose <=> ADP + H+ + 1,6-di-O-phosphonato-beta-D-fructofuranose | cytosol | 2.7.1.11 | apr:Apre_1588 or apr:Apre_0676 | -
1,6-Diphosphofructose aldolase | 1,6-di-O-phosphonato-beta-D-fructofuranose <=> Glycerone-phosphate + Glyceraldehyde3-phosphate | cytosol | 4.1.2.13 | apr:Apre_0749 | -
Triosephosphate Isomerase | Glyceraldehyde3-phosphate <=> Glycerone-phosphate | cytosol | 5.3.1.1 | apr:Apre_0767 | -
3-phosphoglyceraldehyde dehydrogenase | NAD + Phosphate + Glyceraldehyde3-phosphate <=> NADH + H+ + 1,3-Bisphospho-D-glycerate | cytosol | 1.2.1.12, 1.2.1.59 | apr:Apre_0765 | -
3-PGK | ATP + 3-Phosphoglycerate <=> ADP + 1,3-Bisphospho-D-glycerate | cytosol | 2.7.2.3 | dsd:GD606_04755 or pmic:NW74_03500 | -
Glucokinase | ATP + beta-D-Glucose <=> ADP + H+ + beta-D-Glucose 6-phosphate | cytosol | 2.7.1.1, 2.7.1.2 | apr:Apre_0894 | -
Glucose-6-Phosphate Isomerase | D-glucose-6-phosphate <=> beta-D-Glucose 6-phosphate | cytosol | 5.1.3.15, 5.3.1.9 | sbag:UW38_C0001G0848 or apr:Apre_1658 | -
Glucose-6-Phosphate Isomerase | beta-D-Glucose 6-phosphate <=> D-fructose-6-phosphate | cytosol | 5.3.1.9 | apr:Apre_1658 | -
Phosphoglucomutase | Glucose-1-phosphate <=> D-glucose-6-phosphate | cytosol | 5.4.2.2, 5.4.2.5 | sll:SLITO_v1c08020 | -